Path2Models BMID000000142112: Penicillin and cephalosporin biosynthesis
Organism: Geitlerinema sp. PCC 7407
1 reaction and 1 gene.
The model assigns no subsystems; reactions are grouped by the KEGG pathway of their KEGG reaction, so a group may be only a fragment of its pathway. Arrows are two-way because the pipeline did not curate directions.

- isopenicillin N(1-) <-> penicillin N(1-) in the intracellular. R04147 (EC 5.1.1.17), encoded by GEI7407_2493. KEGG R04147.